S1SBMLmodel (Benjamin-Reyes-S/MitoCore-curation-workflow): Haem Synthesis
Organism: Homo sapiens
12 reactions and 11 genes.

1. ALASm Succinyl-CoA + Glycine --> 5-Aminolevulinate + CoA + CO2 (ALASm), EC 2.3.1.37
   H [mitochondrion] + Glycine [mitochondrion] + Succinyl-CoA [mitochondrion] + 0.037171 prot_pool pseudometabolite for unmeasured proteins [autoPACMEN] -> CoA [mitochondrion] + CO2 [mitochondrion] + 5-Aminolevulinate [mitochondrion]
   Genes: ALAS1 or ALAS2 or CPNE7

2. 5AOPtm 5-Aminolevulinate transport out of mitochondrion (5AOPtm)
   5-Aminolevulinate [mitochondrion] <-> 5-Aminolevulinate [cytosol]
   Genes: unknown gene

3. PPBNGS 2 5-Aminolevulinate --> Porphobilinogen + 2 H2O (PPBNGS_GPRSPLIT_1_TG_forward), EC 4.2.1.24
   2 5-Aminolevulinate [cytosol] + 2.98686e-05 Pseudo-metabolite of protein ENSG00000148218 [sMOMENT] + 0.00108408 prot_pool pseudometabolite for unmeasured proteins [autoPACMEN] -> 2 H2O [cytosol] + H [cytosol] + Porphobilinogen [cytosol]
   Genes: ALAD

4. HMBS 4 Porphobilinogen + H2O --> Hydroxymethylbilane + 4 Ammonia (HMBS), EC 2.5.1.61, 4.3.1.8
   H2O [cytosol] + 4 Porphobilinogen [cytosol] + 0.0437 prot_pool pseudometabolite for unmeasured proteins [autoPACMEN] -> 4 Ammonia [cytosol] + Hydroxymethylbilane [cytosol]
   Genes: HMBS

5. UPP3S Hydroxymethylbilane --> Uroporphyrinogen III + H2O (UPP3S_TG_forward), EC 4.2.1.75
   Hydroxymethylbilane [cytosol] + 0.000265074 prot_pool pseudometabolite for unmeasured proteins [autoPACMEN] -> H2O [cytosol] + Uroporphyrinogen III [cytosol]
   Genes: UROS

6. UPPDC1 Uroporphyrinogen III --> Coproporphyrinogen III + 4 CO2 (UPPDC1_GPRSPLIT_1), EC 4.1.1.37
   4 H [cytosol] + Uroporphyrinogen III [cytosol] + 0.000876271 Pseudo-metabolite of protein ENSG00000126088 [sMOMENT] + 0.0357404 prot_pool pseudometabolite for unmeasured proteins [autoPACMEN] -> 4 CO2 [cytosol] + Coproporphyrinogen III [cytosol]
   Genes: UROD

7. CPPPGO Coproporphyrinogen III + Oxygen --> Protoporphyrinogen IX + 2 CO2 + 2 H2O (CPPPGO_GPRSPLIT_1), EC 1.3.3.3
   Oxygen [cytosol] + 2 H [cytosol] + Coproporphyrinogen III [cytosol] + 0.0163399 Pseudo-metabolite of protein ENSG00000080819 [sMOMENT] + 0.819477 prot_pool pseudometabolite for unmeasured proteins [autoPACMEN] -> 2 H2O [cytosol] + 2 CO2 [cytosol] + Protoporphyrinogen IX [cytosol]
   Genes: CPOX

8. PPPGOmB MitoCore Protoporphyrinogen IX + 3 Oxygen --> Protoporphyrin + 3 Hydrogen peroxide (PPPGOmB_MitoCore_GPRSPLIT_1), EC 1.3.3.4
   3 Oxygen [mitochondrion] + 2 Protoporphyrinogen IX [cytosol] + 0.00406504 Pseudo-metabolite of protein ENSG00000143224 [sMOMENT] + 0.206362 prot_pool pseudometabolite for unmeasured proteins [autoPACMEN] -> 6 H2O [mitochondrion] + 2 Protoporphyrin [mitochondrion]
   Genes: PPOX

9. FCLTm Protoporphyrin + Fe2+ --> Heme + 2 H+ (FCLTm), EC 4.99.1.1
   Fe2 + Protoporphyrin -> 2 H + Heme  (mitochondrion)
   Genes: FECH

10. PHEMEtm Heme transport out of mitochondrion (PHEMEtm)
   Heme [mitochondrion] + 1.64 Proton Motive Force [cytosol] + ATP [mitochondrion] -> Heme [cytosol] + 1.64 Proton Motive Force [mitochondrion] + Orthophosphate [mitochondrion] + ADP [mitochondrion] + H [mitochondrion]
   Genes: SLC46A1

11. UPP3S Hydroxymethylbilane --> Uroporphyrinogen III + H2O (UPP3S_TG_reverse), EC 4.2.1.75
   H2O [cytosol] + Uroporphyrinogen III [cytosol] + 0.000265074 prot_pool pseudometabolite for unmeasured proteins [autoPACMEN] -> Hydroxymethylbilane [cytosol]
   Genes: UROS

12. PPBNGS 2 5-Aminolevulinate --> Porphobilinogen + 2 H2O (PPBNGS_GPRSPLIT_1_TG_reverse), EC 4.2.1.24
   2 H2O [cytosol] + H [cytosol] + Porphobilinogen [cytosol] + 2.98686e-05 Pseudo-metabolite of protein ENSG00000148218 [sMOMENT] + 0.00108408 prot_pool pseudometabolite for unmeasured proteins [autoPACMEN] -> 2 5-Aminolevulinate [cytosol]
   Genes: ALAD

Genes: ALAS1, ALAS2, CPNE7, HMBS, FECH, SLC46A1, UROD, CPOX, PPOX, UROS, ALAD